Porphyrin and chlorophyll metabolism in an organism or community that the file does not name
Subsystem of Peptostreptococcaceae_MAG_01__testmultiplegenomes_RAST_fbamodel_SEED_model (TheMEMOLab/SalmonMicrobialGenomeAtlas_SMGA), a genome-scale metabolic model of an organism or community that the file does not name. It holds 26 reactions and 15 genes.
The model file names no subsystems; reactions are grouped by the subsystem or pathway that their identifiers have in BiGG, VMH, KEGG or MetaCyc, so a group may be only a fragment of its pathway.

1. adenosylcobyric acid synthase (glutamine-hydrolysing), EC 6.3.5.10
   4 H2O + 4 ATP + 4 L-Glutamine + Adenosyl cobyrinate diamide → 4 ADP + 4 Phosphate + 4 L-Glutamate + 4 H+ + Adenosylcobyric acid  (cytosol_0)
   Genes: Peptostreptococcaceae_MAG_01__testmultiplegenomes.RAST.CDS.589

2. adenosylcobyric acid:(R)-1-aminopropan-2-yl phosphate ligase, EC 6.3.1.10
   ATP + (R)-1-Aminopropan-2-yl phosphate + Adenosylcobyric acid → ADP + Phosphate + H+ + Adenosyl cobinamide phosphate  (cytosol_0)
   Genes: Peptostreptococcaceae_MAG_01__testmultiplegenomes.RAST.CDS.591

3. Adenosyl cobinamide phosphate guanyltransferase, EC 2.7.7.62
   GTP + Adenosyl cobinamide phosphate → PPi + H+ + Adenosylcobinamide-GDP  (cytosol_0)
   Genes: Peptostreptococcaceae_MAG_01__testmultiplegenomes.RAST.CDS.1092

4. Adenosylcobalamin 5'-phosphate synthase, EC 2.7.8.26
   alpha-Ribazole + Adenosylcobinamide-GDP ⇌ H+ + GMP + Calomide  (cytosol_0)
   Genes: Peptostreptococcaceae_MAG_01__testmultiplegenomes.RAST.CDS.1091

5. adenosylcobyric acid:(R)-1-aminopropan-2-ol ligase (ADP-forming), EC 6.3.1.10
   ATP + 1-Aminopropan-2-ol + Adenosylcobyric acid → ADP + Phosphate + H+ + Adenosyl cobinamide  (cytosol_0)
   Genes: Peptostreptococcaceae_MAG_01__testmultiplegenomes.RAST.CDS.591

6. Adenosyl cobinamide kinase, EC 2.7.1.156
   ATP + Adenosyl cobinamide → ADP + H+ + Adenosyl cobinamide phosphate  (cytosol_0)
   Genes: Peptostreptococcaceae_MAG_01__testmultiplegenomes.RAST.CDS.1092

7. rxn04413, EC 2.7.1.156
   GTP + Adenosyl cobinamide → GDP + H+ + Adenosyl cobinamide phosphate  (cytosol_0)
   Genes: Peptostreptococcaceae_MAG_01__testmultiplegenomes.RAST.CDS.1092

8. ATP L threonine O phosphotransferase, EC 2.7.1.-, 2.7.1.177
   ATP + L-Threonine → ADP + H+ + L-Threonine phosphate  (cytosol_0)
   Genes: Peptostreptococcaceae_MAG_01__testmultiplegenomes.RAST.CDS.2245

9. L-threonine-O-3-phosphate carboxy-lyase, EC 4.1.1.81
   H+ + L-Threonine phosphate → CO2 + (R)-1-Aminopropan-2-yl phosphate  (cytosol_0)
   Genes: Peptostreptococcaceae_MAG_01__testmultiplegenomes.RAST.CDS.2246

10. Nicotinate nucleotide dimethylbenzimidazole phospho D ribosyltransferase, EC 2.4.2.21
   Nicotinate ribonucleotide + Dimethylbenzimidazole ⇌ H+ + Niacin + alpha-Ribazole 5'-phosphate  (cytosol_0)
   Genes: Peptostreptococcaceae_MAG_01__testmultiplegenomes.RAST.CDS.1093

11. alpha-ribazole 5-phosphate phosphatase, EC 3.1.3.73
   alpha-Ribazole 5'-phosphate + H2O → alpha-Ribazole + Phosphate  (cytosol_0)
   Genes: unknown gene

12. precorrin-3B C17-methyltransferase, EC 2.1.1.131
   S-Adenosyl-L-methionine + Cobalt-precorrin 3 ⇌ S-Adenosyl-homocysteine + Cobalt-precorrin 4  (cytosol_0)
   Genes: Peptostreptococcaceae_MAG_01__testmultiplegenomes.RAST.CDS.547

13. cobalt-precorrin-4 methyltransferase, EC 2.1.1.133
   S-Adenosyl-L-methionine + Cobalt-precorrin 4 ⇌ S-Adenosyl-homocysteine + H+ + Cobalt-precorrin 5  (cytosol_0)
   Genes: Peptostreptococcaceae_MAG_01__testmultiplegenomes.RAST.CDS.2240

14. S adenosyl L methionine cobalt precorrin 5B C1 methyltransferase, EC 2.1.1.195
   S-Adenosyl-L-methionine + Cobalt-precorrin 5B ⇌ S-Adenosyl-homocysteine + H+ + Cobalt-precorrin 6  (cytosol_0)
   Genes: Peptostreptococcaceae_MAG_01__testmultiplegenomes.RAST.CDS.2243

15. S-adenosyl-L-methionine:cobalt-precorrin-7 C5-methyltransferase, EC 2.1.1.289
   S-Adenosyl-L-methionine + Cobalt-precorrin 7 ⇌ S-Adenosyl-homocysteine + H+ + Cobalt-precorrin 8  (cytosol_0)
   Genes: Peptostreptococcaceae_MAG_01__testmultiplegenomes.RAST.CDS.2242

16. precorrin-8X methylmutase, EC 5.4.1.2, 5.4.99.60
   2 H+ + Cobalt-precorrin 8 ⇌ Cobyrinate  (cytosol_0)
   Genes: Peptostreptococcaceae_MAG_01__testmultiplegenomes.RAST.CDS.2244

17. cobyrinate L glutamine amido ligase ADP forming, EC 6.3.5.11
   2 H2O + 2 ATP + 2 L-Glutamine + Cobyrinate → 2 ADP + 2 Phosphate + 2 L-Glutamate + 2 H+ + Cob(II)yrinate diamide  (cytosol_0)
   Genes: Peptostreptococcaceae_MAG_01__testmultiplegenomes.RAST.CDS.590

18. cobalt precorrin 5A acylhydrolase, EC 3.7.1.12
   H2O + Cobalt-precorrin 5 ⇌ Acetaldehyde + Cobalt-precorrin 5B  (cytosol_0)
   Genes: Peptostreptococcaceae_MAG_01__testmultiplegenomes.RAST.CDS.546

19. ATP:cobinamide Cobeta-adenosyltransferase, EC 2.5.1.17
   Cobinamide + ATP + H+ → Adenosyl cobinamide + Triphosphate  (cytosol_0)
   Genes: unknown gene

20. 5 aminolevulinate hydro lyase adding 5 aminolevulinate and cyclizing porphobilinogen forming, EC 4.2.1.24
   2 5-Aminolevulinate → 2 H2O + Porphobilinogen + H+  (cytosol_0)
   Genes: unknown gene

21. porphobilinogen 4 2 carboxyethyl 3 carboxymethylpyrrol 2 ylmethyltransferase hydrolysing, EC 2.5.1.61, 4.3.1.8
   H2O + 4 Porphobilinogen → Hydroxymethylbilane + 4 NH3  (cytosol_0)
   Genes: unknown gene

22. Hydroxymethylbilane hydro-lyase(cyclizing), EC 4.2.1.75
   Hydroxymethylbilane → UroporphyrinogenIII + H2O  (cytosol_0)
   Genes: unknown gene

23. S-Adenosyl-L-methionine:uroporphyrin-III C-methyltransferase, EC 2.1.1.107
   2 S-Adenosyl-L-methionine + UroporphyrinogenIII → H+ + Precorrin 2 + 2 S-Adenosyl-homocysteine  (cytosol_0)
   Genes: unknown gene

24. S-Adenosyl-L-methionine:uroporphyrin-III C-methyltransferase, EC 1.3.1.76
   Precorrin 2 + NAD → NADH + Sirohydrochlorin + 2 H+  (cytosol_0)
   Genes: unknown gene

25. sirohydrochlorin cobalt-lyase, EC 4.99.1.3
   Co2+ + Sirohydrochlorin ⇌ 2 H+ + Cobalt-precorrin 2  (cytosol_0)
   Genes: Peptostreptococcaceae_MAG_01__testmultiplegenomes.RAST.CDS.1403

26. S-Adenosyl-L-methionine:uroporphyrin-III C-methyltransferase, EC 4.99.1.4
   Fe2+ + Sirohydrochlorin → 2 H+ + Siroheme  (cytosol_0)
   Genes: unknown gene